Path2Models BMID000000140480: Glycerophospholipid metabolism
Organism: Streptococcus suis ST3
14 reactions and 16 genes.
The model assigns no subsystems; reactions are grouped by the KEGG pathway of their KEGG reaction, so a group may be only a fragment of its pathway. Arrows are two-way because the pipeline did not curate directions.

reaction | equation | compartment | EC | gene rule | PMID
MNXR2803_i: sn-Glycero-3-phosphoethanolamine glycerophosphohydrolase | H2O + sn-glycero-3-phosphoethanolamine zwitterion <-> H(+) + ethanolamine + sn-glycerol 3-phosphate(2-) | intracellular | 3.1.4.2, 3.1.4.46 | SSUST3_0195 | -
MNXR6027_i: acyl-CoA:sn-glycerol-3-phosphate 1-O-acyltransferase | CoA + 1-acyl-sn-glycerol 3-phosphate <-> acyl-CoA + sn-glycerol 3-phosphate(2-) | intracellular | 2.3.1.15 | SSUST3_0027 or SSUST3_0898 or MetaCyc_GHXD_925_MONOMER | -
MNXR7806_i: acyl-CoA:1-acyl-sn-glycerol-3-phosphate 2-O-acyltransferase | a 1,2-diacylglycerol-3-phosphate + CoA <-> 1-acyl-sn-glycerol 3-phosphate + acyl-CoA | intracellular | 2.3.1.51 | SSUST3_0813 or MetaCyc_GHXD_846_MONOMER | -
MNXR2438_i: sn-Glycerol-3-phosphate:NAD+ 2-oxidoreductase | H(+) + NADH(2-) + glycerone phosphate <-> sn-glycerol 3-phosphate(2-) + NAD(+) | intracellular | 1.1.1.261, 1.1.1.8, 1.1.1.94 | SSUST3_1887 or MetaCyc_GHXD_1906_MONOMER | -
MNXR2439_i: sn-Glycerol-3-phosphate:NADP+ 2-oxidoreductase | H(+) + NADPH + glycerone phosphate <-> NADP(+) + sn-glycerol 3-phosphate(2-) | intracellular | 1.1.1.261, 1.1.1.94 | SSUST3_1887 or MetaCyc_GHXD_1906_MONOMER | -
MNXR2802_i: sn-Glycero-3-phosphocholine glycerophosphohydrolase | H2O + L-alpha-glycerophosphocholine <-> H(+) + sn-glycerol 3-phosphate(2-) + choline | intracellular | 3.1.4.2, 3.1.4.46 | SSUST3_0195 | -
MNXR1099_i: CDP-diacylglycerol:sn-glycerol-3-phosphate 3-phosphatidyltransferase | H(+) + CMP + 3-(3-sn-phosphatidyl)-sn-glycerol 1-phosphate <-> a CDP-diacylglycerol + sn-glycerol 3-phosphate(2-) | intracellular | 2.7.8.5 | SSUST3_1997 or MetaCyc_GHXD_2016_MONOMER | -
MNXR5890_i: CTP:phosphatidate cytidyltransferase | H(+) + diphosphate(3-) + a CDP-diacylglycerol <-> H(+) + a 1,2-diacylglycerol-3-phosphate + CTP(3-) | intracellular | 2.7.7.41 | SSUST3_1803 or MetaCyc_GHXD_1821_MONOMER | -
MNXR1417_i: ATP:1,2-diacylglycerol 3-phosphotransferase | H(+) + a 1,2-diacylglycerol-3-phosphate + ADP <-> ATP + 1,2-diacyl-sn-glycerol | intracellular | 2.7.1.107 | SSUST3_0585 or MetaCyc_GHXD_3_MONOMER or MetaCyc_GHXD_623_MONOMER | -
MNXR4097_i: 1,2-diacyl-sn-glycerol 3-phosphate phosphohydrolase | 1,2-diacyl-sn-glycerol + phosphate <-> a 1,2-diacylglycerol-3-phosphate + H2O | intracellular | 3.1.3.4, 3.1.3.81 | SSUST3_0585 | -
MNXR61271_i: CTP:1,2-diacyl-sn-glycerol 3-phosphotransferase | H(+) + a 1,2-diacylglycerol-3-phosphate + CDP <-> 1,2-diacyl-sn-glycerol + CTP(3-) | intracellular | 2.7.1.174 | SSUST3_0585 | -
MNXR59314_i: CDP-diacylglycerol:phosphatidylglycerol 3-phosphatidyltransferase | H(+) + CMP + a cardiolipin <-> a CDP-diacylglycerol + sn-glycerol 3-phosphate(2-) | intracellular | 2.7.8.-, 2.7.8.5 | SSUST3_0676 | -
MNXR56282_i: R07390 | alditol + a cardiolipin <-> 2 sn-glycerol 3-phosphate(2-) | intracellular | 2.7.8.- | SSUST3_0676 | -
MNXR56093_i: Phosphatidylglycerophosphate phosphohydrolase | H2O + 3-(3-sn-phosphatidyl)-sn-glycerol 1-phosphate <-> sn-glycerol 3-phosphate(2-) + phosphate | intracellular | 3.1.3.27 | - | -

Genes: SSUST3_0813, MetaCyc_GHXD_846_MONOMER, SSUST3_0027, SSUST3_0898, MetaCyc_GHXD_925_MONOMER, SSUST3_0585, MetaCyc_GHXD_3_MONOMER, MetaCyc_GHXD_623_MONOMER, SSUST3_0195, SSUST3_1887, MetaCyc_GHXD_1906_MONOMER, SSUST3_1803, MetaCyc_GHXD_1821_MONOMER, SSUST3_1997, MetaCyc_GHXD_2016_MONOMER, SSUST3_0676